Cardiolipin Biosynthesis CL(16:1(9Z)/16:1(9Z)/18:3(6Z,9Z,12Z)/20:5(5Z,8Z,11Z,14Z,17Z)) (SMP0083980, PW084998)

Organism: Caenorhabditis elegans
Category: Metabolic

Description
Cardiolipin (CL) is an important component of the inner mitochondrial membrane where it constitutes about 20% of the total lipid composition. It is essential for the optimal function of numerous enzymes that are involved in mitochondrial energy metabolism (Wikipedia). Cardiolipin biosynthesis occurs mainly in the mitochondria, but there also exists an alternative synthesis route for CDP-diacylglycerol that takes place in the endoplasmic reticulum. This second route may supplement this pathway. All membrane-localized enzymes are coloured dark green in the image. First, dihydroxyacetone phosphate (or glycerone phosphate) from glycolysis is used by the cytosolic enzyme glycerol-3-phosphate dehydrogenase [NAD(+)] to synthesize sn-glycerol 3-phosphate. Second, the mitochondrial outer membrane enzyme glycerol-3-phosphate acyltransferase esterifies an acyl-group to the sn-1 position of sn-glycerol 3-phosphate to form 1-acyl-sn-glycerol 3-phosphate (lysophosphatidic acid or LPA). Third, the enzyme 1-acyl-sn-glycerol-3-phosphate acyltransferase converts LPA into phosphatidic acid (PA or 1,2-diacyl-sn-glycerol 3-phosphate) by esterifying an acyl-group to the sn-2 position of the glycerol backbone. PA is then transferred to the inner mitochondrial membrane to continue cardiolipin synthesis. Fourth, magnesium-dependent phosphatidate cytidylyltransferase catalyzes the conversion of PA into CDP-diacylglycerol. Fifth, CDP-diacylglycerol--glycerol-3-phosphate 3-phosphatidyltransferase synthesizes phosphatidylglycerophosphate (PGP). Sixth, phosphatidylglycerophosphatase and protein-tyrosine phosphatase dephosphorylates PGP to form phosphatidylglycerol (PG). Last, cardiolipin synthase catalyzes the synthesis of cardiolipin by transferring a phosphatidyl group from a second CDP-diacylglycerol to PG.

Steps
1. NADH + Dihydroxyacetone phosphate + Hydrogen Ion => NAD + Glycerol 3-phosphate; enzyme: Glycerol-3-phosphate dehydrogenase [NAD(+)], cytoplasmic (gpdh-2)
2. Palmitoleyl-CoA + Glycerol 3-phosphate => Coenzyme A + LPA(16:1(9Z)/0:0); enzyme: Probable glycerol-3-phosphate acyltransferase, mitochondrial (acl-6)
3. LPA(16:1(9Z)/0:0) + Palmitoleyl-CoA => Coenzyme A + PA(16:1(9Z)/16:1(9Z)); enzyme: Putative 1-acyl-sn-glycerol-3-phosphate acyltransferase acl-1 (acl-1)
4. Transport: PA(16:1(9Z)/16:1(9Z)) [Mitochondrial Outer Membrane] => PA(16:1(9Z)/16:1(9Z)) [Mitochondrial Inner Membrane]
5. Cytidine triphosphate + PA(16:1(9Z)/16:1(9Z)) => CDP-DG(16:1(9Z)/16:1(9Z)) + Pyrophosphate; enzyme: Phosphatidate cytidylyltransferase (cdgs-1); EC 2.7.7.41
6. CDP-DG(16:1(9Z)/16:1(9Z)) + Glycerol 3-phosphate => Cytidine monophosphate + PGP(16:1(9Z)/16:1(9Z)); enzyme: CDP-diacylglycerol--glycerol-3-phosphate 3-phosphatidyltransferase (pgs-1); EC 2.7.8.5
7. PGP(16:1(9Z)/16:1(9Z)) + Water => PG(16:1(9Z)/16:1(9Z)) + Phosphate; enzyme: Uncharacterized protein (F13D11.3)
8. CDP-DG(18:3(6Z,9Z,12Z)/20:5(5Z,8Z,11Z,14Z,17Z)) + PG(16:1(9Z)/16:1(9Z)) => Cytidine monophosphate + CL(16:1(9Z)/16:1(9Z)/18:3(6Z,9Z,12Z)/20:5(5Z,8Z,11Z,14Z,17Z)); enzyme: Probable cardiolipin synthase (CMP-forming) (crls-1)

Linked pathways
Glycolysis via Dihydroxyacetone phosphate

Proteins
Probable glycerol-3-phosphate dehydrogenase 2 (gpdh-2, P34517); Probable cardiolipin synthase (CMP-forming) (crls-1, O01916); Uncharacterized protein (F13D11.3, Q19388); CDP-diacylglycerol--glycerol-3-phosphate 3-phosphatidyltransferase (pgs-1, Q9BL79); Phosphatidate cytidylyltransferase (cdgs-1, P53439); Putative 1-acyl-sn-glycerol-3-phosphate acyltransferase acl-1 (acl-1, Q93841); Probable glycerol-3-phosphate acyltransferase, mitochondrial (acl-6, Q22949)

Metabolites
CDP-DG(16:1(9Z)/16:1(9Z)); CDP-DG(18:3(6Z,9Z,12Z)/20:5(5Z,8Z,11Z,14Z,17Z)); CL(16:1(9Z)/16:1(9Z)/18:3(6Z,9Z,12Z)/20:5(5Z,8Z,11Z,14Z,17Z)); Coenzyme A; Cytidine monophosphate; Cytidine triphosphate; Dihydroxyacetone phosphate; Glycerol 3-phosphate; Hydrogen Ion; LPA(16:1(9Z)/0:0); NAD; NADH; PA(16:1(9Z)/16:1(9Z)); PG(16:1(9Z)/16:1(9Z)); PGP(16:1(9Z)/16:1(9Z)); Palmitoleyl-CoA; Phosphate; Pyrophosphate; Water